A KEGG organism pathway
Organism: Folsomia candida (Eukaryotes > Animals > other Arthropods > Springtails) (part 2 of 2)
Derived from the reference map by orthology, which does not show that the pathway is active here.

## Further reactions
- Phosphatidylserine <=> Phosphatidylethanolamine. Phosphatidylserine <=> Phosphatidylethanolamine + CO2 (R02055, EC 4.1.1.65). Catalysed by phosphatidylserine decarboxylase: Pisd (110841706).
- Phosphatidylethanolamine <=> Phosphatidate. Phosphatidylethanolamine + H2O <=> Ethanolamine + Phosphatidate (R02051, EC 3.1.4.4). Catalysed by phospholipase D1/2: Pld (110858053); phospholipase D3/4: 110842684, 110846669.
- Phosphatidate <=> CDP-diacylglycerol. CTP + Phosphatidate <=> Diphosphate + CDP-diacylglycerol (R01799, EC 2.7.7.41). Catalysed by phosphatidate cytidylyltransferase: Cds (110856424).
- Phosphatidylcholine <=> Phosphatidate. Phosphatidylcholine + H2O <=> Phosphatidate + Choline (R01310, EC 3.1.4.4). Catalysed by phospholipase D1/2: Pld; phospholipase D3/4: 110842684, 110846669.
- Phosphatidate <=> 1-Acyl-sn-glycerol 3-phosphate. Phosphatidate + CoA <=> 1-Acyl-sn-glycerol 3-phosphate + Acyl-CoA (R02241, EC 2.3.1.51). Catalysed by lysophosphatidate acyltransferase: 110852225, 110860878, 110863137; lysocardiolipin and lysophospholipid acyltransferase: 110845298, 110861861; lysophospholipid acyltransferase 1/2: 110845493; lysophosphatidic acid acyltransferase / lysophosphatidylinositol acyltransferase: 110849741, 110854219, 110857592.
- 1,2-Diacyl-sn-glycerol <=> Phosphatidate. ATP + 1,2-Diacyl-sn-glycerol <=> ADP + Phosphatidate (R02240, EC 2.7.1.107). Catalysed by diacylglycerol kinase (ATP): 110848024, 110851109, 110862863.
- Links Triacylglycerol and 1,2-Diacyl-sn-glycerol. Triacylglycerol + CoA <=> 1,2-Diacyl-sn-glycerol + Acyl-CoA (R02251, EC 2.3.1.20). Catalysed by diacylglycerol O-acyltransferase 1: mdy (110852290).
- Phosphatidylcholine <=> (9Z,12Z,15Z)-Octadecatrienoic acid. Phosphatidylcholine + H2O <=> 1-Acyl-sn-glycero-3-phosphocholine + (9Z,12Z,15Z)-Octadecatrienoic acid (R07859, EC 3.1.1.4). Catalysed by secretory phospholipase A2: 110844249, 110850584, 110853446, 110856515, 110856517, 110859570, 110861348, 110862572, 110862859; HRAS-like suppressor 3: 110858124, 110862918.
- Phosphatidylcholine <=> (9Z,12Z,15Z)-Octadecatrienoic acid. Phosphatidylcholine + H2O <=> 2-Acyl-sn-glycero-3-phosphocholine + (9Z,12Z,15Z)-Octadecatrienoic acid (R07860, EC 3.1.1.32). Catalysed by HRAS-like suppressor 3: 110858124, 110862918.
- Phosphatidylethanolamine <=> 1,2-Diacyl-sn-glycerol. Phosphatidylethanolamine + H2O <=> 1,2-Diacyl-sn-glycerol + Ethanolamine phosphate (R02052, EC 3.1.4.62). Catalysed by sphingomyelin synthase / ceramide phosphoethanolamine synthase / phosphatidylethanolamine phospholipase C: 110847378, Dhpr (110853928); ceramide phosphoethanolamine synthase / phosphatidylethanolamine phospholipase C: 110844652.
- Phosphatidylethanolamine <=> 1,2-Diacyl-sn-glycerol. CDP-ethanolamine + 1,2-Diacyl-sn-glycerol <=> CMP + Phosphatidylethanolamine (R02057, EC 2.7.8.1). Catalysed by ethanolaminephosphotransferase: 110841773; choline/ethanolamine phosphotransferase: bbc (110850762).
- Phosphatidylserine <=> Phosphatidylethanolamine. Phosphatidylethanolamine + L-Serine <=> Phosphatidylserine + Ethanolamine (R07376, EC 2.7.8.29). Catalysed by phosphatidylserine synthase 2: 110846538.
- ADP <=> ATP. ATP + NDP <=> ADP + Nucleoside triphosphate (R00331, EC 2.7.4.6). Catalysed by nucleoside-diphosphate kinase: 110846788, 110849118, awd (110850769), 110857007.
- L-Ornithine <=> L-Glutamate 5-semialdehyde. L-Ornithine + 2-Oxoglutarate <=> L-Glutamate 5-semialdehyde + L-Glutamate (R00667, EC 2.6.1.13). Catalysed by ornithine--oxo-acid transaminase: Oat (110849607).
- L-Glutamate 5-semialdehyde <=> L-Glutamyl 5-phosphate. L-Glutamate 5-semialdehyde + Orthophosphate + NADP+ <=> L-Glutamyl 5-phosphate + NADPH + H+ (R03313, EC 1.2.1.41). Catalysed by delta-1-pyrroline-5-carboxylate synthetase: P5CS.
- L-Ornithine <=> Putrescine. L-Ornithine <=> Putrescine + CO2 (R00670, EC 4.1.1.17). Catalysed by ornithine decarboxylase: 110854387, 110858082.
- N-Methylputrescine <=> 1-Methylpyrrolinium. N-Methylputrescine + Oxygen + H+ <=> 1-Methylpyrrolinium + Hydrogen peroxide + Ammonia (R04027, EC 1.4.3.21). Catalysed by primary-amine oxidase: 110842078, 110842576, 110845559, 110845637, 110846525, 110847125, 110850435, 110852156, 110856344, 110856346, 110857450, 110857933, 110860099, 110862383, 110862987.
- S-Adenosylmethioninamine + Putrescine <=> Spermidine. S-Adenosylmethioninamine + Putrescine <=> 5'-Methylthioadenosine + Spermidine (R01920, EC 2.5.1.16). Catalysed by spermidine synthase: SpdS (110852458).
- sn-Glycerol 3-phosphate <=> Glycerone phosphate. sn-Glycerol 3-phosphate + NAD+ <=> Glycerone phosphate + NADH + H+ (R00842, EC 1.1.1.8). Catalysed by glycerol-3-phosphate dehydrogenase (NAD+): Gpdh1 (110848094).
- sn-Glycerol 3-phosphate <=> Glycerone phosphate. sn-Glycerol 3-phosphate + FAD <=> Glycerone phosphate + FADH2 (R00848, EC 1.1.5.3). Catalysed by glycerol-3-phosphate dehydrogenase: Gpo1 (110849774).
- sn-Glycerol 3-phosphate <=> 1-Acyl-sn-glycerol 3-phosphate. sn-Glycerol 3-phosphate + Acyl-CoA <=> 1-Acyl-sn-glycerol 3-phosphate + CoA (R00851, EC 2.3.1.15). Catalysed by glycerol-3-phosphate O-acyltransferase 1/2: 110845239, 110858114; glycerol-3-phosphate O-acyltransferase 3/4: 110861224, 110861766.
- D-Ribulose 5-phosphate <=> D-Xylulose 5-phosphate (R01529, EC 5.1.3.1). Catalysed by ribulose-phosphate 3-epimerase: Rpe (110861689).
- 4-Hydroxy-3-polyprenylbenzoate <=> 3,4-Dihydroxy-5-polyprenylbenzoate. 4-Hydroxy-3-polyprenylbenzoate + 2 Reduced [2Fe-2S] ferredoxin + Oxygen + 2 H+ <=> 3,4-Dihydroxy-5-polyprenylbenzoate + 2 Oxidized [2Fe-2S] ferredoxin + H2O (R08770, EC 1.14.15.45). Catalysed by 4-hydroxy-3-polyprenylbenzoate 5-hydroxylase / 2-methoxy-6-polyprenylphenol 4-hydroxylase: Coq6 (110844117).
- 3,4-Dihydroxy-5-polyprenylbenzoate <=> 3-Methoxy-4-hydroxy-5-polyprenylbenzoate. 3,4-Dihydroxy-5-polyprenylbenzoate + S-Adenosyl-L-methionine <=> 3-Methoxy-4-hydroxy-5-polyprenylbenzoate + S-Adenosyl-L-homocysteine (R08771, EC 2.1.1.114). Catalysed by polyprenyldihydroxybenzoate methyltransferase / 3-demethylubiquinol 3-O-methyltransferase: 110853913.
- 3-Methoxy-4-hydroxy-5-polyprenylbenzoate <=> 2-Polyprenyl-6-methoxyphenol. 3-Methoxy-4-hydroxy-5-polyprenylbenzoate <=> 2-Polyprenyl-6-methoxyphenol + CO2 (R08772, EC 4.1.1.130). Catalysed by 4-hydroxy-3-methoxy-5-polyprenylbenzoate decarboxylase: Coq4 (110863171).
- 2-Polyprenyl-6-methoxyphenol <=> 2-Polyprenyl-6-methoxy-1,4-benzoquinone. 2-Polyprenyl-6-methoxyphenol + Oxygen <=> 2-Polyprenyl-6-methoxy-1,4-benzoquinone + H2O (R08773, EC 1.14.13.-). Catalysed by 4-hydroxy-3-polyprenylbenzoate 5-hydroxylase / 2-methoxy-6-polyprenylphenol 4-hydroxylase: Coq6.
- 2-Polyprenyl-6-methoxy-1,4-benzoquinone <=> 2-Polyprenyl-3-methyl-6-methoxy-1,4-benzoquinone. 2-Polyprenyl-6-methoxy-1,4-benzoquinone + S-Adenosyl-L-methionine <=> 2-Polyprenyl-3-methyl-6-methoxy-1,4-benzoquinone + S-Adenosyl-L-homocysteine (R08774). Catalysed by 2-methoxy-6-polyprenyl-1,4-benzoquinol methylase: Coq5.
- 2-Polyprenyl-3-methyl-6-methoxy-1,4-benzoquinone <=> 2-Polyprenyl-3-methyl-5-hydroxy-6-methoxy-1,4-benzoquinone. 2-Polyprenyl-3-methyl-6-methoxy-1,4-benzoquinone + Reduced acceptor + Oxygen <=> 2-Polyprenyl-3-methyl-5-hydroxy-6-methoxy-1,4-benzoquinone + Acceptor + H2O (R08775, EC 1.14.13.-). Catalysed by 3-demethoxyubiquinol 3-hydroxylase: Coq7.
- 2-Polyprenyl-3-methyl-5-hydroxy-6-methoxy-1,4-benzoquinone <=> Ubiquinone. 2-Polyprenyl-3-methyl-5-hydroxy-6-methoxy-1,4-benzoquinone + S-Adenosyl-L-methionine <=> Ubiquinone + S-Adenosyl-L-homocysteine (R08781, EC 2.1.1.64). Catalysed by polyprenyldihydroxybenzoate methyltransferase / 3-demethylubiquinol 3-O-methyltransferase: 110853913.
- 2-Polyprenyl-3-methyl-6-methoxy-1,4-benzoquinone <=> 2-Polyprenyl-3-methyl-5-hydroxy-6-methoxy-1,4-benzoquinone. 2-Polyprenyl-3-methyl-6-methoxy-1,4-benzoquinone + NADH + Oxygen <=> 2-Polyprenyl-3-methyl-5-hydroxy-6-methoxy-1,4-benzoquinone + NAD+ + H2O (R13408, EC 1.14.13.253). Catalysed by 3-demethoxyubiquinone 3-hydroxylase (NADH): Coq7.
- D-Fructose 6-phosphate <=> D-Fructose 1,6-bisphosphate. ATP + D-Fructose 6-phosphate <=> ADP + D-Fructose 1,6-bisphosphate (R00756, EC 2.7.1.11). Catalysed by 6-phosphofructokinase 1: Pfk (110850757).
- D-Fructose 1,6-bisphosphate <=> Glycerone phosphate + D-Glyceraldehyde 3-phosphate (R01068, EC 4.1.2.13). Catalysed by fructose-bisphosphate aldolase, class I: Ald1 (110851161).
- D-Glyceraldehyde 3-phosphate <=> Glycerone phosphate (R01015, EC 5.3.1.1). Catalysed by triosephosphate isomerase (TIM): Tpi (110847351).
- D-Glyceraldehyde 3-phosphate <=> 3-Phospho-D-glyceroyl phosphate. D-Glyceraldehyde 3-phosphate + Orthophosphate + NAD+ <=> 3-Phospho-D-glyceroyl phosphate + NADH + H+ (R01061, EC 1.2.1.12). Catalysed by glyceraldehyde 3-phosphate dehydrogenase (phosphorylating): 110847495.
- D-Glyceraldehyde 3-phosphate + D-Fructose 6-phosphate <=> D-Erythrose 4-phosphate + D-Xylulose 5-phosphate. D-Fructose 6-phosphate + D-Glyceraldehyde 3-phosphate <=> D-Erythrose 4-phosphate + D-Xylulose 5-phosphate (R01067, EC 2.2.1.1). Catalysed by transketolase: 110851461.
- D-Glyceraldehyde 3-phosphate + Sedoheptulose 7-phosphate <=> D-Xylulose 5-phosphate + D-Ribose 5-phosphate. Sedoheptulose 7-phosphate + D-Glyceraldehyde 3-phosphate <=> D-Ribose 5-phosphate + D-Xylulose 5-phosphate (R01641, EC 2.2.1.1). Catalysed by transketolase: 110851461.
- D-Ribose 5-phosphate <=> 5-Phospho-alpha-D-ribose 1-diphosphate. ATP + D-Ribose 5-phosphate <=> AMP + 5-Phospho-alpha-D-ribose 1-diphosphate (R01049, EC 2.7.6.1). Catalysed by ribose-phosphate pyrophosphokinase: 110849689, Prps (110851501).
- D-Ribose 5-phosphate <=> D-Ribulose 5-phosphate (R01056, EC 5.3.1.6). Catalysed by ribose 5-phosphate isomerase A: Rpi (110850024).
- D-Glyceraldehyde 3-phosphate + Sedoheptulose 7-phosphate <=> D-Erythrose 4-phosphate + D-Fructose 6-phosphate. Sedoheptulose 7-phosphate + D-Glyceraldehyde 3-phosphate <=> D-Erythrose 4-phosphate + D-Fructose 6-phosphate (R08575, EC 2.2.1.2). Catalysed by transaldolase: Taldo (110850890).
- D-Fructose 6-phosphate <=> D-Fructose 1,6-bisphosphate. D-Fructose 1,6-bisphosphate + H2O <=> D-Fructose 6-phosphate + Orthophosphate (R00762, EC 3.1.3.11). Catalysed by fructose-1,6-bisphosphatase I: fbp (110842485).
- L-2-Aminoadipate <=> 2-Oxoadipate. L-2-Aminoadipate + 2-Oxoglutarate <=> 2-Oxoadipate + L-Glutamate (R01939, EC 2.6.1.39). Catalysed by kynurenine/2-aminoadipate aminotransferase: 110857982.
- 2-Oxoadipate <=> Glutaryl-CoA. 2-Oxoadipate + CoA + NAD+ <=> Glutaryl-CoA + CO2 + NADH + H+ (R01933, EC 1.2.1.-). Catalysed by dihydrolipoyl dehydrogenase: 110853637; 2-oxoglutarate dehydrogenase E2 component (dihydrolipoamide succinyltransferase): 110859198; 2-oxoadipate dehydrogenase E1 component: 110859206.
- Glutaryl-CoA <=> Crotonoyl-CoA. Glutaryl-CoA + Electron-transferring flavoprotein <=> Crotonoyl-CoA + Reduced electron-transferring flavoprotein + CO2 (R02488, EC 1.3.8.6). Catalysed by glutaryl-CoA dehydrogenase: 110851494.
- L-2-Aminoadipate 6-semialdehyde <=> N6-(L-1,3-Dicarboxypropyl)-L-lysine. N6-(L-1,3-Dicarboxypropyl)-L-lysine + NAD+ + H2O <=> L-Glutamate + L-2-Aminoadipate 6-semialdehyde + NADH + H+ (R02313, EC 1.5.1.9). Catalysed by alpha-aminoadipic semialdehyde synthase: 110853651, LKRSDH (110858421).
- N6-(L-1,3-Dicarboxypropyl)-L-lysine <=> L-Lysine. N6-(L-1,3-Dicarboxypropyl)-L-lysine + NADP+ + H2O <=> L-Lysine + 2-Oxoglutarate + NADPH + H+ (R00716, EC 1.5.1.8). Catalysed by alpha-aminoadipic semialdehyde synthase: 110853651, LKRSDH.
- L-2-Aminoadipate <=> L-2-Aminoadipate 6-semialdehyde. L-2-Aminoadipate 6-semialdehyde + NAD+ + H2O <=> L-2-Aminoadipate + NADH + H+ (R03102, EC 1.2.1.31). Catalysed by aldehyde dehydrogenase family 7 member A1: Aldh7A1.
- L-2-Aminoadipate <=> L-2-Aminoadipate 6-semialdehyde. L-2-Aminoadipate 6-semialdehyde + NADP+ + H2O <=> L-2-Aminoadipate + NADPH + H+ (R03103, EC 1.2.1.31). Catalysed by aldehyde dehydrogenase family 7 member A1: Aldh7A1.
- Cephalosporin C <=> (7R)-7-(5-Carboxy-5-oxopentanoyl)aminocephalosporinate. Cephalosporin C + H2O + Oxygen <=> (7R)-7-(5-Carboxy-5-oxopentanoyl)aminocephalosporinate + Ammonia + Hydrogen peroxide (R07400, EC 1.4.3.3). Catalysed by D-amino-acid oxidase: Daao2 (110841606).
- S-Adenosyl-L-methionine <=> S-Adenosylmethioninamine. S-Adenosyl-L-methionine + H+ <=> S-Adenosylmethioninamine + CO2 (R00178, EC 4.1.1.50). Catalysed by S-adenosylmethionine decarboxylase: SamDC (110854344).
- L-Arginine <=> Urea + L-Ornithine. L-Arginine + H2O <=> L-Ornithine + Urea (R00551, EC 3.5.3.1). Catalysed by arginase: 110844271, 110845334, 110850436, 110853146, 110854506, 110854574.
- L-Arginine <=> L-Citrulline. 2 L-Arginine + 4 Oxygen + 3 NADPH + 3 H+ <=> 2 Nitric oxide + 2 L-Citrulline + 3 NADP+ + 4 H2O (R00557, EC 1.14.13.39). Catalysed by nitric-oxide synthase, brain: Nos (110850636).
- Propanoyl-CoA <=> (S)-Methylmalonyl-CoA. ATP + Propanoyl-CoA + HCO3- <=> ADP + Orthophosphate + (S)-Methylmalonyl-CoA (R01859, EC 6.4.1.3). Catalysed by propionyl-CoA carboxylase alpha subunit: 110845699; propionyl-CoA carboxylase beta subunit: 110855888, 110862173.
- Isocitrate <=> 2-Oxoglutarate. Isocitrate + NAD+ <=> 2-Oxoglutarate + CO2 + NADH + H+ (R00709, EC 1.1.1.41). Catalysed by isocitrate dehydrogenase (NAD+): Idh3a (110846007), Idh3b (110848241), 110858078.
- Isocitrate <=> Oxalosuccinate. Isocitrate + NADP+ <=> Oxalosuccinate + NADPH + H+ (R01899, EC 1.1.1.42). Catalysed by isocitrate dehydrogenase: Idh (110843975), 110846022.
- Oxalosuccinate <=> 2-Oxoglutarate. Oxalosuccinate <=> 2-Oxoglutarate + CO2 (R00268, EC 1.1.1.42). Catalysed by isocitrate dehydrogenase: Idh, 110846022.
- (S)-Malate <=> Fumarate. (S)-Malate <=> Fumarate + H2O (R01082, EC 4.2.1.2). Catalysed by fumarate hydratase, class II: 110858721.
- D-Glucose 1-phosphate <=> alpha-D-Glucose 6-phosphate (R00959, EC 5.4.2.2). Catalysed by phosphoglucomutase: Pgm1 (110851699); phosphoglucomutase / phosphopentomutase: Pgm2a (110850634).
- alpha-D-Glucose 6-phosphate <=> beta-D-Glucose 6-phosphate (R02739, EC 5.1.3.15, 5.3.1.9). Catalysed by glucose-6-phosphate 1-epimerase: 110863262; glucose-6-phosphate isomerase: Pgi (110854349).
- beta-D-Glucose 6-phosphate <=> D-Glucono-1,5-lactone 6-phosphate. beta-D-Glucose 6-phosphate + NADP+ <=> D-Glucono-1,5-lactone 6-phosphate + NADPH + H+ (R02736, EC 1.1.1.363, 1.1.1.49). Catalysed by glucose-6-phosphate 1-dehydrogenase: Zw (110843842).
- D-Glucono-1,5-lactone 6-phosphate <=> 6-Phospho-D-gluconate. D-Glucono-1,5-lactone 6-phosphate + H2O <=> 6-Phospho-D-gluconate (R02035, EC 3.1.1.31). Catalysed by 6-phosphogluconolactonase: 110842887.
- 6-Phospho-D-gluconate <=> D-Ribulose 5-phosphate. 6-Phospho-D-gluconate + NADP+ <=> D-Ribulose 5-phosphate + CO2 + NADPH + H+ (R01528, EC 1.1.1.44). Catalysed by 6-phosphogluconate dehydrogenase: Pgd (110846215).
- 6-Phospho-D-gluconate <=> D-Ribulose 5-phosphate. 6-Phospho-D-gluconate + NAD+ <=> D-Ribulose 5-phosphate + CO2 + NADH + H+ (R10221, EC 1.1.1.343). Catalysed by 6-phosphogluconate dehydrogenase: Pgd.
- beta-D-Glucose 6-phosphate <=> D-Glucono-1,5-lactone 6-phosphate. beta-D-Glucose 6-phosphate + NAD+ <=> D-Glucono-1,5-lactone 6-phosphate + NADH + H+ (R10907, EC 1.1.1.363). Catalysed by glucose-6-phosphate 1-dehydrogenase: Zw.
- alpha-D-Glucose 6-phosphate <=> beta-D-Fructose 6-phosphate (R02740, EC 5.3.1.9). Catalysed by glucose-6-phosphate isomerase: Pgi.
- alpha-D-Glucose 6-phosphate <=> D-Fructose 6-phosphate (R13199, EC 5.3.1.9). Catalysed by glucose-6-phosphate isomerase: Pgi.
- D-Glucose 1-phosphate <=> D-Glucose 6-phosphate (R08639, EC 5.4.2.2). Catalysed by phosphoglucomutase: Pgm1.
- D-Glucose 6-phosphate <=> D-Glucose. ATP + D-Glucose <=> ADP + D-Glucose 6-phosphate (R00299, EC 2.7.1.1). Catalysed by hexokinase: 110852866, 110859816.
- D-Glucono-1,5-lactone <=> D-Gluconic acid. D-Glucono-1,5-lactone + H2O <=> D-Gluconic acid (R01519, EC 3.1.1.17). Catalysed by gluconolactonase: 110852345, 110857370, 110860950.
- D-Gluconic acid <=> 6-Phospho-D-gluconate. ATP + D-Gluconic acid <=> ADP + 6-Phospho-D-gluconate (R01737, EC 2.7.1.12). Catalysed by gluconokinase: 110859839.
- D-Glucose 6-phosphate <=> D-Fructose 6-phosphate (R00771, EC 5.3.1.9). Catalysed by glucose-6-phosphate isomerase: Pgi.
- D-Glucose 6-phosphate <=> 1D-myo-Inositol 3-phosphate (R07324, EC 5.5.1.4). Catalysed by myo-inositol-1-phosphate synthase: Inos (110848333).
- 1D-myo-Inositol 3-phosphate <=> myo-Inositol. 1D-myo-Inositol 3-phosphate + H2O <=> myo-Inositol + Orthophosphate (R01187, EC 3.1.3.25). Catalysed by myo-inositol-1(or 4)-monophosphatase: 110853622.
- myo-Inositol <=> 2,4,6/3,5-Pentahydroxycyclohexanone. myo-Inositol + NAD+ <=> 2,4,6/3,5-Pentahydroxycyclohexanone + NADH + H+ (R01183, EC 1.1.1.18). Catalysed by myo-inositol 2-dehydrogenase / D-chiro-inositol 1-dehydrogenase: 110843109.
- Starch <=> D-Glucose 1-phosphate. Starch + Orthophosphate <=> Amylose + D-Glucose 1-phosphate (R02111, EC 2.4.1.1). Catalysed by glycogen phosphorylase: 110842862; glycogen debranching enzyme: 110853518.
- Starch <=> Maltose + Dextrin. Starch <=> Dextrin + Maltose (R02112, EC 3.2.1.1). Catalysed by alpha-amylase: 110843200, 110846929, 110850550, 110853697, 110857474, 110862079, 110862168, 110862425.
- Maltodextrin <=> Maltose. Maltodextrin + H2O <=> Maltose (R11262, EC 3.2.1.1). Catalysed by alpha-amylase: 110843200, 110846929, 110850550, 110853697, 110857474, 110862079, 110862168, 110862425.
- alpha,alpha-Trehalose <=> D-Glucose. alpha,alpha-Trehalose + H2O <=> 2 D-Glucose (R00010, EC 3.2.1.28). Catalysed by alpha,alpha-trehalase: 110843324, 110844413, 110856722, 110856749.
- Succinate <=> Succinyl-CoA. GTP + Succinate + CoA <=> GDP + Orthophosphate + Succinyl-CoA (R00432, EC 6.2.1.4). Catalysed by succinyl-CoA synthetase alpha subunit: 110858336; succinyl-CoA synthetase beta subunit: ScsbetaA (110846717), ScsbetaG (110851177).
- Succinate <=> Succinyl-CoA. ITP + Succinate + CoA <=> IDP + Orthophosphate + Succinyl-CoA (R00727, EC 6.2.1.4). Catalysed by succinyl-CoA synthetase alpha subunit: 110858336; succinyl-CoA synthetase beta subunit: ScsbetaA, ScsbetaG.
- Succinate <=> Fumarate. Quinone + Succinate <=> Hydroquinone + Fumarate (R02164, EC 1.3.5.1). Catalysed by succinate dehydrogenase (ubiquinone) flavoprotein subunit: SdhA (110845478); succinate dehydrogenase (ubiquinone) iron-sulfur subunit: SdhB (110848850); succinate dehydrogenase (ubiquinone) cytochrome b560 subunit: 110844521; succinate dehydrogenase (ubiquinone) membrane anchor subunit: SdhD (110848436).
- L-Threonine <=> Glycine. L-Threonine <=> Glycine + Acetaldehyde (R00751, EC 4.1.2.48). Catalysed by threonine aldolase: 110863003.
- L-Threonine <=> 2-Oxobutanoate. L-Threonine <=> 2-Oxobutanoate + Ammonia (R00996, EC 4.3.1.19). Catalysed by L-serine/L-threonine ammonia-lyase: 110844977, 110853045, 110857575.
- Fe-coproporphyrin III <=> Coproporphyrin III. Fe-coproporphyrin III + 2 H+ <=> Coproporphyrin III + Fe2+ (R11329, EC 4.99.1.9). Catalysed by protoporphyrin/coproporphyrin ferrochelatase: FeCH.
- Aminofructose 6-phosphate <=> Iminoerythrose 4-phosphate. Aminofructose 6-phosphate + D-Ribose 5-phosphate <=> Iminoerythrose 4-phosphate + Sedoheptulose 7-phosphate (R06590, EC 2.2.1.1). Catalysed by transketolase: 110851461.
- Cadaverine <=> 5-Aminopentanal. Cadaverine + H2O + Oxygen <=> 5-Aminopentanal + Ammonia + Hydrogen peroxide (R06740, EC 1.4.3.21). Catalysed by primary-amine oxidase: 110842078, 110842576, 110845559, 110845637, 110846525, 110847125, 110850435, 110852156, 110856344, 110856346, 110857450, 110857933, 110860099, 110862383, 110862987.
- AMP <=> ADP. ADP + H2O <=> AMP + Orthophosphate (R00122, EC 3.6.1.5). Catalysed by apyrase: 110845793.
- AMP <=> ADP. ATP + AMP <=> 2 ADP (R00127, EC 2.7.4.3). Catalysed by adenylate kinase: 110843554, Ak1 (110846132), 110846985, 110849133; adenylate kinase: Ak6 (110846009).
- AMP <=> IMP. AMP + H2O <=> IMP + Ammonia (R00181, EC 3.5.4.6). Catalysed by AMP deaminase: 110844665.
- IMP <=> 1-(5'-Phosphoribosyl)-5-formamido-4-imidazolecarboxamide. IMP + H2O <=> 1-(5'-Phosphoribosyl)-5-formamido-4-imidazolecarboxamide (R01127, EC 3.5.4.10). Catalysed by phosphoribosylaminoimidazolecarboxamide formyltransferase / IMP cyclohydrolase: 110858610.
- IMP <=> Xanthosine 5'-phosphate. IMP + NAD+ + H2O <=> Xanthosine 5'-phosphate + NADH + H+ (R01130, EC 1.1.1.205). Catalysed by IMP dehydrogenase: ras (110853127).
- Xanthosine 5'-phosphate <=> Xanthosine. Xanthosine 5'-phosphate + H2O <=> Xanthosine + Orthophosphate (R02719, EC 3.1.3.5). Catalysed by 5'-nucleotidase: Nt5b (110850425), 110858688; 5'-nucleotidase: 110859765.
- Xanthosine <=> Xanthine. Xanthosine + Orthophosphate <=> Xanthine + alpha-D-Ribose 1-phosphate (R02297, EC 2.4.2.1). Catalysed by purine-nucleoside phosphorylase: 110848572, 110853109.
- AMP <=> ADP. Nucleoside triphosphate + AMP <=> NDP + ADP (R00333, EC 2.7.4.10). Catalysed by nucleoside-triphosphate--adenylate kinase: 110857975.
- L-Asparagine <=> L-Aspartate. L-Asparagine + H2O <=> L-Aspartate + Ammonia (R00485, EC 3.5.1.1). Catalysed by L-asparaginase / beta-aspartyl-peptidase: 110844230, 110851928.
- Sulfate <=> Adenylyl sulfate. ATP + Sulfate <=> Diphosphate + Adenylyl sulfate (R00529, EC 2.7.7.4). Catalysed by 3'-phosphoadenosine 5'-phosphosulfate synthase: 110841713, 110845552, 110845953, 110847724, Papss (110848080), 110848560, 110863275.
- L-Asparagine <=> L-Aspartate. ATP + L-Aspartate + L-Glutamine + H2O <=> AMP + Diphosphate + L-Asparagine + L-Glutamate (R00578, EC 6.3.5.4). Catalysed by asparagine synthase (glutamine-hydrolysing): AsnS (110848933).
- N-Acetylornithine <=> L-Ornithine. N-Acetylornithine + H2O <=> Acetate + L-Ornithine (R00669, EC 3.5.1.14). Catalysed by aminoacylase: 110845065, 110846477, 110846510, 110849901, 110853823, 110863528.
- (S)-Lactate <=> Pyruvate. (S)-Lactate + NAD+ <=> Pyruvate + NADH + H+ (R00703, EC 1.1.1.27). Catalysed by L-lactate dehydrogenase: 110842937.
- Ethanol <=> Acetaldehyde. Ethanol + NADP+ <=> Acetaldehyde + NADPH + H+ (R00746, EC 1.1.1.2). Catalysed by alcohol dehydrogenase (NADP+): 110843489, 110846355, 110859877, 110862703, 110863163.
- Ethanol <=> Acetaldehyde. Ethanol + NAD+ <=> Acetaldehyde + NADH + H+ (R00754, EC 1.1.1.1). Catalysed by S-(hydroxymethyl)glutathione dehydrogenase / alcohol dehydrogenase: Fdh (110856129).
- 5-Phosphoribosylamine <=> 5-Phospho-alpha-D-ribose 1-diphosphate. 5-Phosphoribosylamine + Diphosphate + L-Glutamate <=> L-Glutamine + 5-Phospho-alpha-D-ribose 1-diphosphate + H2O (R01072, EC 2.4.2.14). Catalysed by amidophosphoribosyltransferase: 110857023.
- L-Leucine <=> 4-Methyl-2-oxopentanoate. L-Leucine + 2-Oxoglutarate <=> 4-Methyl-2-oxopentanoate + L-Glutamate (R01090, EC 2.6.1.42). Catalysed by branched-chain amino acid aminotransferase: Bcat.
- Butanoyl-CoA <=> Crotonoyl-CoA. Butanoyl-CoA + FAD <=> FADH2 + Crotonoyl-CoA (R01175, EC 1.3.3.6, 1.3.8.1, 1.3.8.7). Catalysed by acyl-CoA oxidase: 110847636, 110858451, 110858588; butyryl-CoA dehydrogenase: Arc42 (110852939); acyl-CoA dehydrogenase: 110842412, 110846052; short-chain 2-methylacyl-CoA dehydrogenase: 110852222.
- alpha-D-Glucose <=> beta-D-Glucose (R01602, EC 5.1.3.3). Catalysed by aldose 1-epimerase: 110844935, 110859190, 110861152.
- beta-D-Glucose <=> beta-D-Glucose 6-phosphate. ATP + beta-D-Glucose <=> ADP + beta-D-Glucose 6-phosphate (R01600, EC 2.7.1.1). Catalysed by hexokinase: 110852866, 110859816.
- alpha-D-Glucose <=> alpha-D-Glucose 6-phosphate. ATP + alpha-D-Glucose <=> ADP + alpha-D-Glucose 6-phosphate (R01786, EC 2.7.1.1). Catalysed by hexokinase: 110852866, 110859816.
- (S)-3-Hydroxybutanoyl-CoA <=> Acetoacetyl-CoA. (S)-3-Hydroxybutanoyl-CoA + NAD+ <=> Acetoacetyl-CoA + NADH + H+ (R01975, EC 1.1.1.35). Catalysed by 3-hydroxyacyl-CoA dehydrogenase: 110846012, 110853638, 110862569.
- 2-Hexaprenyl-3-methyl-5-hydroxy-6-methoxy-1,4-benzoquinone <=> Ubiquinone-6. 2-Hexaprenyl-3-methyl-5-hydroxy-6-methoxy-1,4-benzoquinone + S-Adenosyl-L-methionine <=> Ubiquinone-6 + S-Adenosyl-L-homocysteine (R02175, EC 2.1.1.64). Catalysed by polyprenyldihydroxybenzoate methyltransferase / 3-demethylubiquinol 3-O-methyltransferase: 110853913.
- Bilirubin <=> Bilirubin beta-diglucuronide. 2 UDP-glucuronate + Bilirubin <=> 2 UDP + Bilirubin beta-diglucuronide (R02389, EC 2.4.1.17). Catalysed by glucuronosyltransferase: 110843353, 110843494, 110845448, 110845627, 110847986, 110850300, 110850464, 110851934, 110852203, 110852242, 110852928, 110852938, 110853241, 110853974, 110854016, 110854376, 110856408, 110857699, 110862151, 110862566.
- Bilirubin beta-diglucuronide <=> D-Urobilinogen. Bilirubin beta-diglucuronide + 2 H2O + 3 Reduced acceptor <=> D-Urobilinogen + 2 D-Glucuronate + 3 Acceptor (R04979, EC 3.2.1.31). Catalysed by beta-glucuronidase: 110844517, 110853054, 110863041.
- Long-chain acyl-CoA <=> Long-chain alcohol. Long-chain acyl-CoA + 2 NADPH + 2 H+ <=> Long-chain alcohol + 2 NADP+ + CoA (R10104, EC 1.2.1.84). Catalysed by alcohol-forming fatty acyl-CoA reductase: 110850631, 110861454.
- (S)-3-Hydroxybutanoyl-CoA <=> Crotonoyl-CoA. (S)-3-Hydroxybutanoyl-CoA <=> Crotonoyl-CoA + H2O (R03026, EC 4.2.1.17). Catalysed by enoyl-CoA hydratase: Echs1 (110858299); enoyl-CoA hydratase / long-chain 3-hydroxyacyl-CoA dehydrogenase: Mtpalpha (110854334).
- (S)-2-Methylbutanoyl-CoA <=> 2-Methylbut-2-enoyl-CoA. (S)-2-Methylbutanoyl-CoA + Acceptor <=> 2-Methylbut-2-enoyl-CoA + Reduced acceptor (R03172, EC 1.3.8.1, 1.3.8.5, 1.3.8.7). Catalysed by butyryl-CoA dehydrogenase: Arc42; acyl-CoA dehydrogenase: 110842412, 110846052; short-chain 2-methylacyl-CoA dehydrogenase: 110852222.
- Links (S)-2-Methylbutanoyl-CoA and CoA. (S)-2-Methylbutanoyl-CoA + Enzyme N6-(dihydrolipoyl)lysine <=> CoA + [Dihydrolipoyllysine-residue (2-methylpropanoyl)transferase] S-(2-methylbutanoyl)dihydrolipoyllysine (R03174, EC 2.3.1.168). Catalysed by 2-oxoisovalerate dehydrogenase E2 component (dihydrolipoyl transacylase): Dbct (110850802).
- 5-Phosphoribosylamine <=> 5'-Phosphoribosylglycinamide. ATP + 5-Phosphoribosylamine + Glycine <=> ADP + Orthophosphate + 5'-Phosphoribosylglycinamide (R04144, EC 6.3.4.13). Catalysed by phosphoribosylamine--glycine ligase / phosphoribosylglycinamide formyltransferase / phosphoribosylformylglycinamidine cyclo-ligase: Gart (110852602).
- 5'-Phosphoribosylglycinamide <=> 5'-Phosphoribosyl-N-formylglycinamide. 10-Formyltetrahydrofolate + 5'-Phosphoribosylglycinamide <=> Tetrahydrofolate + 5'-Phosphoribosyl-N-formylglycinamide (R04325, EC 2.1.2.2). Catalysed by phosphoribosylamine--glycine ligase / phosphoribosylglycinamide formyltransferase / phosphoribosylformylglycinamidine cyclo-ligase: Gart.
- 5'-Phosphoribosyl-N-formylglycinamide <=> 2-(Formamido)-N1-(5'-phosphoribosyl)acetamidine. ATP + 5'-Phosphoribosyl-N-formylglycinamide + L-Glutamine + H2O <=> ADP + Orthophosphate + 2-(Formamido)-N1-(5'-phosphoribosyl)acetamidine + L-Glutamate (R04463, EC 6.3.5.3). Catalysed by phosphoribosylformylglycinamidine synthase: Pfas (110850733).
- 2-(Formamido)-N1-(5'-phosphoribosyl)acetamidine <=> Aminoimidazole ribotide. ATP + 2-(Formamido)-N1-(5'-phosphoribosyl)acetamidine <=> ADP + Orthophosphate + Aminoimidazole ribotide (R04208, EC 6.3.3.1). Catalysed by phosphoribosylamine--glycine ligase / phosphoribosylglycinamide formyltransferase / phosphoribosylformylglycinamidine cyclo-ligase: Gart.
- 1-(5-Phospho-D-ribosyl)-5-amino-4-imidazolecarboxylate <=> Aminoimidazole ribotide. 1-(5-Phospho-D-ribosyl)-5-amino-4-imidazolecarboxylate <=> Aminoimidazole ribotide + CO2 (R04209, EC 4.1.1.21). Catalysed by phosphoribosylaminoimidazole carboxylase / phosphoribosylaminoimidazole-succinocarboxamide synthase: Paics (110857027).
- 1-(5-Phospho-D-ribosyl)-5-amino-4-imidazolecarboxylate <=> 1-(5'-Phosphoribosyl)-5-amino-4-(N-succinocarboxamide)-imidazole. ATP + 1-(5-Phospho-D-ribosyl)-5-amino-4-imidazolecarboxylate + L-Aspartate <=> ADP + Orthophosphate + 1-(5'-Phosphoribosyl)-5-amino-4-(N-succinocarboxamide)-imidazole (R04591, EC 6.3.2.6). Catalysed by phosphoribosylaminoimidazole carboxylase / phosphoribosylaminoimidazole-succinocarboxamide synthase: Paics.
- 1-(5'-Phosphoribosyl)-5-amino-4-(N-succinocarboxamide)-imidazole <=> 1-(5'-Phosphoribosyl)-5-amino-4-imidazolecarboxamide. 1-(5'-Phosphoribosyl)-5-amino-4-(N-succinocarboxamide)-imidazole <=> Fumarate + 1-(5'-Phosphoribosyl)-5-amino-4-imidazolecarboxamide (R04559, EC 4.3.2.2). Catalysed by adenylosuccinate lyase: Adsl (110851241).
- 1-(5'-Phosphoribosyl)-5-amino-4-imidazolecarboxamide <=> 1-(5'-Phosphoribosyl)-5-formamido-4-imidazolecarboxamide. 10-Formyltetrahydrofolate + 1-(5'-Phosphoribosyl)-5-amino-4-imidazolecarboxamide <=> Tetrahydrofolate + 1-(5'-Phosphoribosyl)-5-formamido-4-imidazolecarboxamide (R04560, EC 2.1.2.3). Catalysed by phosphoribosylaminoimidazolecarboxamide formyltransferase / IMP cyclohydrolase: 110858610.
- (2S,3S)-3-Hydroxy-2-methylbutanoyl-CoA <=> 2-Methylacetoacetyl-CoA. (2S,3S)-3-Hydroxy-2-methylbutanoyl-CoA + NAD+ <=> 2-Methylacetoacetyl-CoA + NADH + H+ (R04203, EC 1.1.1.178, 1.1.1.35). Catalysed by 3-hydroxyacyl-CoA dehydrogenase: 110846012, 110853638, 110862569; 3-hydroxyacyl-CoA dehydrogenase / 3-hydroxy-2-methylbutyryl-CoA dehydrogenase: scu (110856173).
- (2S,3S)-3-Hydroxy-2-methylbutanoyl-CoA <=> 2-Methylbut-2-enoyl-CoA. (2S,3S)-3-Hydroxy-2-methylbutanoyl-CoA <=> 2-Methylbut-2-enoyl-CoA + H2O (R04204, EC 4.2.1.17). Catalysed by enoyl-CoA hydratase: Echs1; enoyl-CoA hydratase / long-chain 3-hydroxyacyl-CoA dehydrogenase: Mtpalpha.
- Lathosterol <=> 7-Dehydrocholesterol. Lathosterol + 2 Ferrocytochrome b5 + Oxygen + 2 H+ <=> 7-Dehydrocholesterol + 2 Ferricytochrome b5 + 2 H2O (R07215, EC 1.14.19.20). Catalysed by Delta7-sterol 5-desaturase: 110843818, 110862568.
- 1,7-Dimethylxanthine <=> 1,7-Dimethyluric acid. 1,7-Dimethylxanthine + Oxygen + H2O <=> 1,7-Dimethyluric acid + Hydrogen peroxide (R07977, EC 1.17.3.2). Catalysed by xanthine dehydrogenase/oxidase: 110842136, 110845042, ry (110845123), 110846051, 110846885, 110850366, 110850372, 110851258, 110853954, 110856936, 110859404, 110860745.
- Very-long-chain (3R)-3-hydroxyacyl-CoA <=> Very-long-chain 3-oxoacyl-CoA. Very-long-chain (3R)-3-hydroxyacyl-CoA + NADP+ <=> Very-long-chain 3-oxoacyl-CoA + NADPH + H+ (R10826, EC 1.1.1.330). Catalysed by 17beta-estradiol 17-dehydrogenase / very-long-chain 3-oxoacyl-CoA reductase: 110850806.
- Very-long-chain (3R)-3-hydroxyacyl-CoA <=> Very-long-chain trans-2,3-dehydroacyl-CoA. Very-long-chain (3R)-3-hydroxyacyl-CoA <=> Very-long-chain trans-2,3-dehydroacyl-CoA + H2O (R10827, EC 4.2.1.134). Catalysed by very-long-chain (3R)-3-hydroxyacyl-CoA dehydratase: Hacd1 (110851849), Hacd2 (110852950).
- Very-long-chain trans-2,3-dehydroacyl-CoA <=> Very-long-chain acyl-CoA. Very-long-chain acyl-CoA + NADP+ <=> Very-long-chain trans-2,3-dehydroacyl-CoA + NADPH + H+ (R10828, EC 1.3.1.93). Catalysed by very-long-chain enoyl-CoA reductase: Sc2 (110859769).
- UDP-glucose <=> D-Glucose 1-phosphate. UTP + D-Glucose 1-phosphate <=> Diphosphate + UDP-glucose (R00289, EC 2.7.7.9). Catalysed by UTP--glucose-1-phosphate uridylyltransferase: UGP (110848734).
- UDP-glucose <=> Amylose. UDP-glucose + Amylose <=> UDP + Amylose (R00292, EC 2.4.1.11). Catalysed by glycogen synthase: GlyS (110845614); glycogenin: 110852655, Gyg (110856296).
- D-Fructose <=> D-Fructose 6-phosphate. ATP + D-Fructose <=> ADP + D-Fructose 6-phosphate (R00760, EC 2.7.1.1). Catalysed by hexokinase: 110852866, 110859816.
- Sucrose <=> D-Fructose. Sucrose + H2O <=> D-Fructose + D-Glucose (R00801, EC 3.2.1.20). Catalysed by alpha-glucosidase: 110849515; maltase-glucoamylase: 110843079; lysosomal alpha-glucosidase: 110845863, 110848322.
- UDP-glucose <=> alpha,alpha'-Trehalose 6-phosphate. UDP-glucose + alpha-D-Glucose 6-phosphate <=> UDP + alpha,alpha'-Trehalose 6-phosphate (R02737, EC 2.4.1.15). Catalysed by trehalose 6-phosphate synthase/phosphatase: Tps1 (110845250), 110845806.
- alpha,alpha'-Trehalose 6-phosphate <=> alpha,alpha-Trehalose. alpha,alpha'-Trehalose 6-phosphate + H2O <=> alpha,alpha-Trehalose + Orthophosphate (R02778, EC 3.1.3.12). Catalysed by trehalose 6-phosphate synthase/phosphatase: Tps1, 110845806.
- (S)-3-Methyl-2-oxopentanoic acid + Enzyme N6-(lipoyl)lysine <=> [Dihydrolipoyllysine-residue (2-methylpropanoyl)transferase] S-(2-methylbutanoyl)dihydrolipoyllysine + CO2 (R04225, EC 1.2.4.4). Catalysed by 2-oxoisovalerate dehydrogenase E1 component subunit alpha: BckdhA (110859291); 2-oxoisovalerate dehydrogenase E1 component subunit beta: BckdhB (110862199).
- Episterol + 2 Ferrocytochrome b5 + Oxygen + 2 H+ <=> 5,7,24(28)-Ergostatrienol + 2 Ferricytochrome b5 + 2 H2O (R07505). Catalysed by Delta7-sterol 5-desaturase: 110843818, 110862568.
- Enzyme N6-(dihydrolipoyl)lysine + NAD+ <=> Enzyme N6-(lipoyl)lysine + NADH + H+ (R07618, EC 1.8.1.4). Catalysed by dihydrolipoyl dehydrogenase: 110853637.

## Other genes on the map
- 110851415: dihydrolipoamide dehydrogenase-binding protein of pyruvate dehydrogenase complex [K13997]
- 110853693: putative inositol monophosphatase 3 [K15759; EC 3.1.3.7]
- 110858870: hercynylcysteine sulfoxide lyase-like isoform X1 [K20247; EC 4.4.1.36]

This pathway is Biosynthesis of secondary metabolites - Folsomia candida.
KEGG pathway fcd01110

## Modules complete in this genome
- C10-C20 isoprenoid biosynthesis, non-plant eukaryotes (M00367)
- Heme biosynthesis, animals and fungi, glycine => heme (M00868)
